Path2Models BMID000000142017: Reactions with no subsystem (part 2 of 4)
Organism: Clostridium kluyveri (strain ATCC 8527 / DSM 555 / NCIMB 10680)
530 reactions and 385 genes.

134. MNXR64024_i, EC 1.1.1.100
   H(+) + a cis,cis-delta5,23-3-oxo-C42:2-[acp] + NADPH ⇌ a cis,cis-delta5,23-3-hydroxyC42:2-[acp] + NADP(+)  (intracellular)
   Genes: MetaCyc_GJF1_106_MONOMER or MetaCyc_GJF1_2095_MONOMER

135. MNXR24442_i, EC 1.1.1.100
   NADPH + a 3-oxo-behenoyl-[acp] ⇌ NADP(+) + a (R)-3-hydroxybehenoyl-[acp]  (intracellular)
   Genes: MetaCyc_GJF1_106_MONOMER or MetaCyc_GJF1_2095_MONOMER

136. MNXR19616_i, EC 1.1.1.100
   H(+) + NADPH + a 3-oxoacyl-[acp] ⇌ NADP(+) + a (3R)-3-hydroxyacyl-[acyl-carrier protein]  (intracellular)
   Genes: MetaCyc_GJF1_106_MONOMER or MetaCyc_GJF1_2095_MONOMER

137. MNXR19611_i, EC 4.2.1.59
   H2O + a trans-2-enoyl-[acyl-carrier protein] ⇌ a (3R)-3-hydroxyacyl-[acyl-carrier protein]  (intracellular)

138. MNXR21510_i, EC 1.1.1.100
   H(+) + a 3-oxo-pimelyl-[acp] methyl ester + NADPH ⇌ a 3R-hydroxypimelyl-[acp] methyl ester + NADP(+)  (intracellular)

139. MNXR64040_i, EC 1.1.1.100
   H(+) + a cis,cis-delta7,19-3-oxo-C38:2-[acp] + NADPH ⇌ a cis,cis-delta7,19-3-hydroxyC38:2-[acp] + NADP(+)  (intracellular)
   Genes: MetaCyc_GJF1_106_MONOMER or MetaCyc_GJF1_2095_MONOMER

140. MNXR64074_i, EC 1.1.1.100
   H(+) + a cis,cis-delta21,39-3-oxo-C58:2-[acp] + NADPH ⇌ a cis,cis-delta21,39-3-hydroxyC58:2-[acp] + NADP(+)  (intracellular)
   Genes: MetaCyc_GJF1_106_MONOMER or MetaCyc_GJF1_2095_MONOMER

141. MNXR64085_i, EC 1.1.1.100
   H(+) + a cis,cis-delta11,29-3-oxo-C48:2-[acp] + NADPH ⇌ a cis,cis-delta11,29-3-hydroxy C48:2-[acp] + NADP(+)  (intracellular)
   Genes: MetaCyc_GJF1_106_MONOMER or MetaCyc_GJF1_2095_MONOMER

142. MNXR64091_i, EC 1.1.1.100
   H(+) + a cis,cis-delta19,31-3-oxo-C50:2-[acp] + NADPH ⇌ a cis,cis-delta19,31-3-hydroxyC50:2-[acp] + NADP(+)  (intracellular)
   Genes: MetaCyc_GJF1_106_MONOMER or MetaCyc_GJF1_2095_MONOMER

143. MNXR20965_i, EC 1.1.1.100
   H(+) + a 3-oxo-cis-Δ7-tetradecenoyl-[acp] + NADPH ⇌ a 3R-hydroxy cis Δ7-tetradecenoyl-[acp] + NADP(+)  (intracellular)
   Genes: MetaCyc_GJF1_106_MONOMER or MetaCyc_GJF1_2095_MONOMER

144. MNXR20966_i, EC 4.2.1.59
   a 3R-hydroxy cis Δ7-tetradecenoyl-[acp] ⇌ a trans-Δ3-cis-Δ7-tetradecenoyl-[acp] + H2O  (intracellular)

145. MNXR20967_i, EC 1.3.1.10
   H(+) + a trans-Δ3-cis-Δ7-tetradecenoyl-[acp] + NADPH ⇌ a cis-Δ7-tetradecenoyl-[acp] + NADP(+)  (intracellular)

146. MNXR37316_i, EC 2.3.1.41
   a 3-oxo-cis-Δ9-hexadecenoyl-[acp] + CO(2) + holo-[acyl-carrier protein] ⇌ a cis-Δ7-tetradecenoyl-[acp] + a malonyl-[acp]  (intracellular)
   Genes: MetaCyc_GJF1_102_MONOMER or MetaCyc_GJF1_107_MONOMER

147. MNXR37883_i, EC 2.3.1.41
   CO(2) + a 3-oxo-dodecanoyl-[acp] + holo-[acyl-carrier protein] ⇌ a decanoyl-[acp] + a malonyl-[acp]  (intracellular)
   Genes: MetaCyc_GJF1_102_MONOMER or MetaCyc_GJF1_107_MONOMER

148. MNXR63795_i, EC 2.3.1.41
   H(+) + a decanoyl-[acp] + malonyl-CoA ⇌ CoA + CO(2) + a 3-oxo-dodecanoyl-[acp]  (intracellular)
   Genes: MetaCyc_GJF1_102_MONOMER or MetaCyc_GJF1_107_MONOMER

149. MNXR23874_i, EC 1.1.1.100
   H(+) + NADPH + a 3-oxo-dodecanoyl-[acp] ⇌ a (R)-3-hydroxydodecanoyl-[acp] + NADP(+)  (intracellular)

150. MNXR23875_i, EC 4.2.1.59
   H2O + a trans dodec-2-enoyl-[acp] ⇌ a (R)-3-hydroxydodecanoyl-[acp]  (intracellular)

151. MNXR23892_i, EC 1.1.1.100
   H(+) + a 3-oxo-cis-vaccenoyl-[acp] + NADPH ⇌ a (R)-3-hydroxy-cis-vaccenoyl-[acp] + NADP(+)  (intracellular)

152. MNXR23893_i, EC 4.2.1.59
   a (R)-3-hydroxy-cis-vaccenoyl-[acp] ⇌ a cis-vaccen-2-enoyl-[acp] + H2O  (intracellular)

153. MNXR23894_i
   H(+) + a cis-vaccen-2-enoyl-[acp] + NADPH ⇌ a cis-vaccenoyl-[acp] + NADP(+)  (intracellular)

154. MNXR37890_i, EC 3.1.2.14
   H(+) + cis-vaccenate + holo-[acyl-carrier protein] ⇌ a cis-vaccenoyl-[acp] + H2O  (intracellular)

155. MNXR64031_i, EC 1.1.1.100
   H(+) + a cis,cis-delta13,25-3-oxo-C44:2-[acp] + NADPH ⇌ a cis,cis-delta13,25-3-hydroxyC44:2-[acp] + NADP(+)  (intracellular)
   Genes: MetaCyc_GJF1_106_MONOMER or MetaCyc_GJF1_2095_MONOMER

156. MNXR64012_i, EC 1.1.1.100
   H(+) + a cis-delta19-3-oxo-C38:1-[acp] + NADPH ⇌ a cis-delta19-3-hydroxyC38:1-[acp] + NADP(+)  (intracellular)

157. MNXR64043_i, EC 1.1.1.100
   H(+) + a cis-delta21-3-oxo-C40:1-[acp] + NADPH ⇌ a cis-delta21-3-hydroxyC40:1-[acp] + NADP(+)  (intracellular)

158. MNXR23882_i, EC 1.1.1.100
   H(+) + NADPH + a 3-oxo-palmitoyl-[acp] ⇌ an (R)-3-hydroxypalmitoyl-[acp] + NADP(+)  (intracellular)

159. MNXR20008_i, EC 4.2.1.59
   H2O + a trans hexadecenoyl-[acp] ⇌ an (R)-3-hydroxypalmitoyl-[acp]  (intracellular)

160. MNXR64021_i, EC 1.1.1.100
   H(+) + a cis-delta11-3-oxo-C30:1-[acp] + NADPH ⇌ a cis-delta11-3-hydroxyC30:1-[acp] + NADP(+)  (intracellular)

161. MNXR64035_i, EC 1.1.1.100
   H(+) + a cis-delta9-3-oxo-C28:1-[acp] + NADPH ⇌ a cis-delta9-3-hydroxyC28:1-[acp] + NADP(+)  (intracellular)

162. MNXR64079_i, EC 1.1.1.100
   H(+) + a cis,cis-delta17,29-3-oxo-C48:2-[acp] + NADPH ⇌ a cis,cis-delta17,29-3-hydroxyC48:2-[acp] + NADP(+)  (intracellular)
   Genes: MetaCyc_GJF1_106_MONOMER or MetaCyc_GJF1_2095_MONOMER

163. MNXR21506_i, EC 1.1.1.100
   H(+) + a 3-oxo-glutaryl-[acp] methyl ester + NADPH ⇌ a 3R-hydroxyglutaryl-[acp] methyl ester + NADP(+)  (intracellular)

164. MNXR23888_i, EC 1.1.1.100
   H(+) + a 3-oxo-petroslinoyl-[acp] + NADPH ⇌ a (R)-3-hydroxypetroselinoyl-[acp] + NADP(+)  (intracellular)

165. MNXR64039_i, EC 1.1.1.100
   H(+) + a cis-delta13-3-oxo-C32:1-[acp] + NADPH ⇌ a cis-delta13-3-hydroxyC32:1-[acp] + NADP(+)  (intracellular)

166. MNXR64051_i, EC 1.1.1.100
   H(+) + a cis-delta15-3-oxo-C34:1-[acp] + NADPH ⇌ a cis-delta15-3-hydroxyC34:1-[acp] + NADP(+)  (intracellular)

167. MNXR64059_i, EC 1.1.1.100
   H(+) + a cis,cis-delta19,37-3-oxo-C56:2-[acp] + NADPH ⇌ a cis,cis-delta19,37-3-hydroxy-C56:2-[acp] + NADP(+)  (intracellular)
   Genes: MetaCyc_GJF1_106_MONOMER or MetaCyc_GJF1_2095_MONOMER

168. MNXR64065_i, EC 1.1.1.100
   H(+) + a cis,cis-delta15,27-3-oxo-C46:2-[acp] + NADPH ⇌ a cis,cis-delta15,27-3-hydroxyC46:2-[acp] + NADP(+)  (intracellular)
   Genes: MetaCyc_GJF1_106_MONOMER or MetaCyc_GJF1_2095_MONOMER

169. MNXR64073_i, EC 1.1.1.100
   H(+) + a cis,cis-delta9,27-3-oxo-C46:2-[acp] + NADPH ⇌ a cis,cis-delta9,27-3-hydroxyC46:2-[acp] + NADP(+)  (intracellular)
   Genes: MetaCyc_GJF1_106_MONOMER or MetaCyc_GJF1_2095_MONOMER

170. MNXR64052_i, EC 1.1.1.100
   H(+) + a cis-delta7-3-oxo-C26:1-[acp] + NADPH ⇌ a cis-delta7-3-hydroxyC26:1-[acp] + NADP(+)  (intracellular)

171. MNXR64011_i, EC 1.1.1.100
   H(+) + a cis,cis-delta13,31-3-oxo-C50:2-[acp] + NADPH ⇌ a cis,cis-delta13,31-3-hydroxy C50:2-[acp] + NADP(+)  (intracellular)
   Genes: MetaCyc_GJF1_106_MONOMER or MetaCyc_GJF1_2095_MONOMER

172. MNXR23868_i, EC 1.1.1.100
   H(+) + NADPH + a 3-oxo-octanoyl-[acp] ⇌ a (R)-3-hydroxyoctanoyl-[acp] + NADP(+)  (intracellular)

173. MNXR20007_i, EC 4.2.1.59
   H2O + a trans oct-2-enoyl-[acp] ⇌ a (R)-3-hydroxyoctanoyl-[acp]  (intracellular)

174. MNXR64037_i, EC 1.1.1.100
   H(+) + a cis,cis-delta9,21-3-oxo-C40:2-[acp] + NADPH ⇌ a cis,cis-delta9,21-3-hydroxyC40:2-[acp] + NADP(+)  (intracellular)
   Genes: MetaCyc_GJF1_106_MONOMER or MetaCyc_GJF1_2095_MONOMER

175. MNXR64025_i, EC 1.1.1.100
   H(+) + a cis,cis-delta17,35-3-oxo-C54:2-[acp] + NADPH ⇌ a cis,cis-delta17,35-3-hydroxyC54:2-[acp] + NADP(+)  (intracellular)
   Genes: MetaCyc_GJF1_106_MONOMER or MetaCyc_GJF1_2095_MONOMER

176. MNXR64058_i, EC 1.1.1.100
   H(+) + a cis,cis-delta5,17-3-oxo-C36:2-[acp] + NADPH ⇌ a cis,cis-delta5,17-3-hydroxyC36:2[acp] + NADP(+)  (intracellular)
   Genes: MetaCyc_GJF1_106_MONOMER or MetaCyc_GJF1_2095_MONOMER

177. MNXR64075_i, EC 1.1.1.100
   H(+) + a cis,cis-delta11,23-3-oxo-C42:2-[acp] + NADPH ⇌ a cis,cis-delta11,23-3-hydroxyC42:2-[acp] + NADP(+)  (intracellular)
   Genes: MetaCyc_GJF1_106_MONOMER or MetaCyc_GJF1_2095_MONOMER

178. MNXR5632_i, EC 1.1.1.-, 1.1.1.42
   H(+) + oxalatosuccinate(3-) + NADPH ⇌ D-threo-isocitrate(3-) + NADP(+)  (intracellular)
   Genes: MetaCyc_GJF1_546_MONOMER

179. MNXR444_i, EC 4.2.1.3
   H2O + cis-aconitate(3-) ⇌ D-threo-isocitrate(3-)  (intracellular)
   Genes: MetaCyc_GJF1_974_MONOMER

180. RXN-14047
   citrate ⇌ D-threo-isocitrate(3-)  (intracellular)
   Genes: MetaCyc_GJF1_974_MONOMER

181. MNXR3069_i, EC 1.1.1.42
   D-threo-isocitrate(3-) + NADP(+) ⇌ CO(2) + 2-oxoglutarate + NADPH  (intracellular)
   Genes: MetaCyc_GJF1_546_MONOMER

182. MNXR583_i, EC 1.1.1.-
   H(+) + NADH(2-) + 2-oxoglutarate ⇌ (R)-2-hydroxyglutarate + NAD(+)  (intracellular)

183. MNXR58194_i, EC 2.8.3.12
   3 H(+) + acetate + 2-Hydroxyglutaryl-CoA ⇌ 4 H(+) + acetyl-CoA(4-) + (R)-2-hydroxyglutarate  (intracellular)

184. MNXR62625_i, EC 2.3.1.9
   CoA + β-ketovaleryl-CoA ⇌ acetyl-CoA(4-) + propanoyl-CoA  (intracellular)
   Genes: MetaCyc_GJF1_3689_MONOMER or MetaCyc_GJF1_3690_MONOMER or MetaCyc_GJF1_3691_MONOMER

185. MNXR62028_i, EC 2.3.1.9
   CoA + 2-methylacetoacetyl-CoA(4-) ⇌ acetyl-CoA(4-) + propanoyl-CoA  (intracellular)
   Genes: MetaCyc_GJF1_3689_MONOMER or MetaCyc_GJF1_3690_MONOMER or MetaCyc_GJF1_3691_MONOMER

186. MNXR61851_i, EC 2.3.1.9
   CoA + acetoacetyl-CoA ⇌ 2 acetyl-CoA(4-)  (intracellular)
   Genes: MetaCyc_GJF1_3689_MONOMER or MetaCyc_GJF1_3690_MONOMER or MetaCyc_GJF1_3691_MONOMER

187. MNXR61847_i, EC 2.8.3.8
   acetate + a 2,3,4-saturated fatty acyl CoA ⇌ acetyl-CoA(4-) + fatty acid anion  (intracellular)
   Genes: MetaCyc_GJF1_3588_MONOMER

188. MNXR63220_i, EC 1.2.1.3
   H2O + fatty aldehyde + NAD(+) ⇌ H(+) + NADH(2-) + fatty acid anion  (intracellular)
   Genes: MetaCyc_GJF1_2202_MONOMER

189. Monocarboxylic acid amide amidohydrolase, EC 3.5.1.4
   H2O + monocarboxylic acid amide ⇌ H(+) + NH4(+) + fatty acid anion  (intracellular)
   Genes: MetaCyc_GJF1_2617_MONOMER
   KEGG R03909

190. MNXR61872_i, EC 3.5.1.14
   H2O + an N-acylated aliphatic-L-amino acid ⇌ fatty acid anion + an aliphatic L-amino acid  (intracellular)
   Genes: MetaCyc_GJF1_651_MONOMER

191. Acid:protein ligase (AMP-forming), EC 6.2.1.19
   ATP + fatty acid anion + protein polypeptide chain ⇌ diphosphate(3-) + AMP + an acyl-protein thioester  (intracellular)
   Genes: MetaCyc_GJF1_3018_MONOMER
   KEGG R01407

192. MNXR64146_i, EC 6.2.1.-
   diphosphate(3-) + AMP + a (R)-2-hydroxy straight chain 2,3,4-saturated fatty acyl CoA ⇌ CoA + ATP + a (R)-2-hydroxy straight chain 2,3,4-saturated fatty acid  (intracellular)

193. diphosphate phosphohydrolase, EC 3.6.1.1
   H(+) + 2 phosphate ⇌ diphosphate(3-) + H2O  (intracellular)
   Genes: MetaCyc_GJF1_1176_MONOMER
   KEGG R00004

194. MNXR37482_i, EC 2.7.7.-
   H(+) + ribonucleoside triphosphate + alpha-D-glucose 1-phosphate(2-) ⇌ diphosphate(3-) + an NDP-α-D-glucose  (intracellular)
   Genes: MetaCyc_GJF1_995_MONOMER or MetaCyc_GJF1_1778_MONOMER

195. ATP:streptomycin 3''-adenylyltransferase, EC 2.7.7.47
   diphosphate(3-) + 3''-adenylylstreptomycin(2+) ⇌ streptomycin(3+) + ATP  (intracellular)
   Genes: MetaCyc_GJF1_2607_MONOMER
   KEGG R02226

196. CTP:N-acylneuraminate cytidylyltransferase, EC 2.7.7.43
   diphosphate(3-) + CMP-N-acyl-beta-neuraminate ⇌ N-acylneuraminate + CTP(3-)  (intracellular)
   Genes: MetaCyc_GJF1_2459_MONOMER
   KEGG R02599

197. MNXR63849_i, EC 2.7.7.43
   H(+) + diphosphate(3-) + CMP-N-acetyl-beta-neuraminate ⇌ CTP(3-) + N-acetylneuraminate  (intracellular)
   Genes: MetaCyc_GJF1_2459_MONOMER

198. MNXR63932_i, EC 2.7.7.41
   H(+) + a 1,2-diacylglycerol-3-phosphate + CTP(3-) ⇌ diphosphate(3-) + a CDP-2,3,4-saturated-diacylglycerol  (intracellular)
   Genes: MetaCyc_GJF1_1422_MONOMER

199. MNXR20784_i, EC 6.3.4.5
   H(+) + canavaninosuccinate + diphosphate(3-) + AMP ⇌ O-ureidohomoserine + ATP + L-aspartate(1-)  (intracellular)
   Genes: MetaCyc_GJF1_981_MONOMER

200. MNXR36924_i, EC 3.4.13.21
   an L-amino acid + L-aspartate(1-) ⇌ a dipetide with aspartate at N-terminal + H2O  (intracellular)
   Genes: MetaCyc_GJF1_692_MONOMER or MetaCyc_GJF1_1316_MONOMER

201. MNXR63945_i, EC 3.1.7.2
   H(+) + diphosphate(3-) + GTP ⇌ H(+) + guanosine 3'-diphosphate 5'-triphosphate + H2O  (intracellular)
   Genes: MetaCyc_GJF1_3124_MONOMER

202. Deoxynucleoside triphosphate:DNA deoxynucleotidyltransferase, EC 2.7.7.31, 2.7.7.49, 2.7.7.7
   2'-deoxyribonucleoside triphosphate + DNA ⇌ diphosphate(3-) + DNA  (intracellular)
   Genes: MetaCyc_GJF1_583_MONOMER or MetaCyc_GJF1_3911_MONOMER or MetaCyc_GJF1_3954_MONOMER or MetaCyc_GJF1_893_MONOMER or MetaCyc_GJF1_3786_MONOMER or MetaCyc_GJF1_2_MONOMER or MetaCyc_GJF1_669_MONOMER or MetaCyc_GJF1_1426_MONOMER or MetaCyc_GJF1_2654_MONOMER or MetaCyc_GJF1_3432_MONOMER or MetaCyc_GJF1_3553_MONOMER or MetaCyc_GJF1_3820_MONOMER
   KEGG R00379

203. MNXR36856_i, EC 3.1.21.3
   ATP + DNA ⇌ ADP + a double stranded DNA with 5'-terminal phosphate + phosphate  (intracellular)
   Genes: MetaCyc_GJF1_2588_MONOMER or MetaCyc_GJF1_2589_MONOMER or MetaCyc_GJF1_2590_MONOMER

204. MNXR61646_i, EC 3.1.21.4, 3.1.21.5
   H2O + DNA ⇌ a double stranded DNA with 5'-terminal phosphate  (intracellular)
   Genes: MetaCyc_GJF1_3232_MONOMER or MetaCyc_GJF1_3233_MONOMER

205. MNXR61647_i, EC 3.1.21.7
   H2O + DNA ⇌ a 5'-phospho terminated DNA + a 3'-hydroxy terminated DNA  (intracellular)
   Genes: MetaCyc_GJF1_3758_MONOMER

206. MNXR61738_i, EC 3.2.2.21
   DNA + an alkylated nucleobase ⇌ an alkylated DNA + H2O  (intracellular)
   Genes: MetaCyc_GJF1_461_MONOMER or MetaCyc_GJF1_3737_MONOMER

207. MNXR61655_i, EC 3.1.26.4
   H2O + a RNA-DNA hybrid ⇌ DNA + a nucleoside monophosphate  (intracellular)
   Genes: MetaCyc_GJF1_1409_MONOMER

208. MNXR61637_i, EC 3.1.11.6
   H2O + single-stranded DNA ⇌ a single-stranded oligodeoxyribonucleotide + a nucleoside monophosphate  (intracellular)
   Genes: MetaCyc_GJF1_1228_MONOMER

209. 5'-ribonucleotide phosphohydrolase, EC 3.1.3.31, 3.1.3.5
   H2O + a nucleoside monophosphate ⇌ ribonucleoside + phosphate  (intracellular)
   Genes: MetaCyc_GJF1_997_MONOMER
   KEGG R07297

210. RXN0-7023
   RNase R degradation substrate RNA: + H2O ⇌ a nucleoside monophosphate + a diribonucleotide:  (intracellular)
   Genes: MetaCyc_GJF1_3369_MONOMER

211. MNXR38001_i, EC 3.1.13.5
   a tRNA precursor with a 5' extension and a short 3' extension ⇌ a tRNA precursor with a 5' extension + a nucleoside monophosphate  (intracellular)

212. MNXR37944_i, EC 3.1.13.1
   a tRNA precursor with a 5' extension and a long 3' trailer ⇌ a tRNA precursor with a 5' extension + a nucleoside monophosphate  (intracellular)
   Genes: MetaCyc_GJF1_3369_MONOMER

213. MNXR24308_i, EC 3.1.26.5
   a tRNA precursor with a 5' extension ⇌ a single-stranded RNA + an uncharged tRNA  (intracellular)
   Genes: MetaCyc_GJF1_3918_MONOMER

214. MNXR19665_i, EC 3.1.26.5
   a tRNA precursor with a 5' extension and a short 3' extension ⇌ a single-stranded RNA + a tRNA precursor with a short 3' extension  (intracellular)
   Genes: MetaCyc_GJF1_3918_MONOMER

215. MNXR19663_i, EC 3.1.26.3
   RNase III mRNA processing substrate ⇌ RNase III processing product mRNA + 2 a single-stranded RNA  (intracellular)
   Genes: MetaCyc_GJF1_1396_MONOMER

216. MNXR38002_i, EC 3.1.13.5
   a tRNA precursor with a short 3' extension ⇌ an uncharged tRNA + a nucleoside monophosphate  (intracellular)

217. MNXR38000_i, EC 2.7.7.56
   ribonucleoside diphosphate + an uncharged tRNA ⇌ a tRNA precursor with a short 3' extension + phosphate  (intracellular)
   Genes: MetaCyc_GJF1_3457_MONOMER

218. MNXR37998_i, EC 3.1.13.1
   a tRNA precursor with a 5' extension and a long 3' trailer ⇌ a tRNA precursor with a 5' extension and a short 3' extension + a nucleoside monophosphate  (intracellular)
   Genes: MetaCyc_GJF1_1437_MONOMER

219. MNXR24313_i, EC 3.1.26.12
   a polycistronic tRNA precursor ⇌ a tRNA precursor with a 5' extension and a short 3' extension + a polycistronic tRNA precursor  (intracellular)

220. MNXR37999_i, EC 2.7.7.56
   ribonucleoside diphosphate + a tRNA precursor with a 5' extension ⇌ a tRNA precursor with a 5' extension and a short 3' extension + phosphate  (intracellular)
   Genes: MetaCyc_GJF1_3457_MONOMER

221. MNXR24306_i, EC 3.1.26.12
   a polycistronic tRNA precursor ⇌ a polycistronic tRNA precursor + a tRNA precursor with a 5' extension and a long 3' trailer  (intracellular)

222. MNXR61938_i, EC 6.5.1.2
   DNA + NAD(+) + (deoxynucleotides)(m) ⇌ AMP + beta-nicotinamide D-ribonucleotide + (deoxynucleotides)(m)  (intracellular)
   Genes: MetaCyc_GJF1_3476_MONOMER or MetaCyc_GJF1_3475_MONOMER

223. MNXR61937_i, EC 6.5.1.1
   diphosphate(3-) + AMP + deoxyribonucleotide ⇌ deoxyribonucleotide + ATP + (deoxynucleotides)(m)  (intracellular)
   Genes: MetaCyc_GJF1_3476_MONOMER

224. MNXR63877_i
   ATP + octanoate + lipoylprotein ⇌ diphosphate(3-) + AMP + a [lipoyl-carrier protein] N6-octanoyl-L-lysine  (intracellular)

225. MNXR63990_i, EC 2.8.1.8
   2 5'-deoxyadenosine + 2 L-methionine zwitterion + a [lipoyl-carrier protein] N6-lipoyl-L-lysine ⇌ 2 S-adenosyl-L-methionine + a [lipoyl-carrier protein] N6-octanoyl-L-lysine + 2 hydrogen sulfide  (intracellular)
   Genes: MetaCyc_GJF1_2266_MONOMER

226. MNXR63989_i, EC 2.3.1.181
   an octanoyl-[acp] + lipoylprotein ⇌ a [lipoyl-carrier protein] N6-octanoyl-L-lysine + holo-[acyl-carrier protein]  (intracellular)

227. MNXR37887_i, EC 3.1.2.14
   H2O + a palmitoyl-[acp] ⇌ H(+) + palmitate + holo-[acyl-carrier protein]  (intracellular)

228. MNXR64018_i, EC 2.3.1.41
   a cis-delta19-C38:1-[acp] + a malonyl-[acp] ⇌ a cis-delta21-3-oxo-C40:1-[acp] + CO(2) + holo-[acyl-carrier protein]  (intracellular)
   Genes: MetaCyc_GJF1_102_MONOMER or MetaCyc_GJF1_107_MONOMER

229. RXN3O-1803
   a palmitoyl-[acp] + a malonyl-[acp] ⇌ a 3-oxo-stearoyl-[acp] + CO(2) + holo-[acyl-carrier protein]  (intracellular)
   Genes: MetaCyc_GJF1_102_MONOMER or MetaCyc_GJF1_107_MONOMER

230. MNXR63788_i, EC 2.3.1.41
   H(+) + a palmitoyl-[acp] + malonyl-CoA ⇌ a 3-oxo-stearoyl-[acp] + CoA + CO(2)  (intracellular)
   Genes: MetaCyc_GJF1_102_MONOMER or MetaCyc_GJF1_107_MONOMER

231. (S)-3-methyl-2-oxopentanoate:NAD+ 2-oxidoreductase (CoA-methylbutanoylating), EC 1.2.1.-, 1.2.1.25
   CoA + (S)-3-methyl-2-oxovalerate + NAD(+) ⇌ NADH(2-) + CO(2) + 2-methylbutanoyl-CoA  (intracellular)
   Genes: MetaCyc_GJF1_2263_MONOMER
   KEGG R03171

232. MNXR36760_i, EC 1.3.8.5
   an oxidized electron-transfer flavoprotein + 2-methylbutanoyl-CoA ⇌ a reduced electron-transfer flavoprotein + 2-methylbut-2-enoyl-CoA  (intracellular)

233. MNXR20180_i, EC 1.3.8.1
   crotonoyl-CoA(4-) + a reduced electron-transfer flavoprotein ⇌ an oxidized electron-transfer flavoprotein + butanoyl-CoA  (intracellular)
   Genes: MetaCyc_GJF1_633_MONOMER or MetaCyc_GJF1_455_MONOMER

234. MNXR62994_i, EC 1.3.8.1
   an oxidized electron-transfer flavoprotein + a short-chain 2,3,4-saturated fatty acyl CoA ⇌ a reduced electron-transfer flavoprotein + a short-chain trans-2,3-dehydroacyl-CoA  (intracellular)
   Genes: MetaCyc_GJF1_455_MONOMER

235. MNXR64201_i, EC 4.2.1.17
   H2O + 2-methylbut-2-enoyl-CoA ⇌ 2-methyl-3-hydroxybutyryl-CoA  (intracellular)
   Genes: MetaCyc_GJF1_454_MONOMER

236. MNXR61443_i, EC 1.1.1.178
   H(+) + NADH(2-) + 2-methylacetoacetyl-CoA(4-) ⇌ 2-methyl-3-hydroxybutyryl-CoA + NAD(+)  (intracellular)
   Genes: MetaCyc_GJF1_106_MONOMER

237. MNXR61473_i, EC 1.8.1.4
   H(+) + NADH(2-) + a [lipoyl-carrier protein] N6-lipoyl-L-lysine ⇌ a [lipoyl-carrier protein] N6-dihydrolipoyl-L-lysine + NAD(+)  (intracellular)
   Genes: MetaCyc_GJF1_1769_MONOMER or MetaCyc_GJF1_2261_MONOMER

238. MNXR23378_i, EC 1.8.1.4
   H(+) + NADH(2-) + a [glycine-cleavage complex H protein] N6-lipoyl-L-lysine ⇌ a [glycine-cleavage complex H protein] N6-dihydrolipoyl-L-lysine + NAD(+)  (intracellular)

239. MNXR20390_i, EC 2.1.2.10
   a [glycine-cleavage complex H protein] N6-aminomethyldihydrolipoyl-L-lysine + (6S)-5,6,7,8-tetrahydrofolate ⇌ a [glycine-cleavage complex H protein] N6-dihydrolipoyl-L-lysine + NH4(+) + (6R)-5,10-methylenetetrahydrofolate  (intracellular)

240. Cystathionine L-homocysteine-lyase (deaminating), EC 4.4.1.8
   H2O + cystathionine ⇌ homocysteine zwitterion + NH4(+) + pyruvate  (intracellular)
   Genes: CKL_1002 or CKL_1030
   KEGG R01285

241. MNXR2930_i, EC 2.1.1.10
   H(+) + 2 L-methionine zwitterion ⇌ S-methyl-L-methionine zwitterion + homocysteine zwitterion  (intracellular)
   Genes: MetaCyc_GJF1_2252_MONOMER

242. MNXR61902_i, EC 3.5.1.44
   H2O + a [protein]-L-glutamine ⇌ NH4(+) + peptidyl-glutamate  (intracellular)
   Genes: MetaCyc_GJF1_2125_MONOMER

243. MNXR62022_i, EC 3.1.1.61
   methanol + peptidyl-glutamate ⇌ a protein-L-glutamate--O5-methyl-ester + H2O  (intracellular)
   Genes: MetaCyc_GJF1_573_MONOMER

244. MNXR37249_i, EC 3.5.4.8
   H2O + 4-aminoimidazole ⇌ 2 H(+) + NH4(+) + 4-imidazolone  (intracellular)

245. MNXR37275_i, EC 3.5.2.-
   H(+) + H2O + 4-imidazolone ⇌ N-formimidoylglycine zwitterion  (intracellular)

246. MNXR21402_i
   N-acetylmuramoyl-L-alanyl-D-isoglutaminyl-N-(β-D-asparatyl)-L-lysyl-D-alanine-diphosphoundecaprenyl-N-acetylglucosamine + NH4(+) ⇌ N-acetylmuramoyl-L-alanyl-D-isoglutaminyl-N-(β-D-asparaginyl)-L-lysyl-D-alanine-diphosphoundecaprenyl-N-acetylglucosamine + H2O  (intracellular)

247. MNXR62355_i, EC 2.4.1.129
   H(+) + a peptidoglycan dimer (tetrapeptide) + Undecaprenyl diphosphate ⇌ 2 N-acetylmuramoyl-L-alanyl-D-isoglutaminyl-N-(β-D-asparaginyl)-L-lysyl-D-alanine-diphosphoundecaprenyl-N-acetylglucosamine  (intracellular)
   Genes: MetaCyc_GJF1_1334_MONOMER

248. MNXR21404_i
   H(+) + N-acetylmuramoyl-L-alanyl-D-glutamyl-L-lysyl-D-alanine-diphosphoundecaprenyl-N-acetylglucosamine + NH4(+) ⇌ H(+) + N-acetylmuramoyl-L-alanyl-D-isoglutaminyl-L-lysyl-D-alanyl-diphosphoundecaprenyl-N-acetylglucosamine + H2O  (intracellular)

249. MNXR21403_i, EC 6.3.1.12
   H(+) + N-acetylmuramoyl-L-alanyl-D-isoglutaminyl-N-(β-D-asparatyl)-L-lysyl-D-alanine-diphosphoundecaprenyl-N-acetylglucosamine + ADP + phosphate ⇌ N-acetylmuramoyl-L-alanyl-D-isoglutaminyl-L-lysyl-D-alanyl-diphosphoundecaprenyl-N-acetylglucosamine + ATP + D-aspartate(1-)  (intracellular)

250. MNXR24226_i
   H(+) + NH4(+) ⇌ NH4(+)  (intracellular)

251. MNXR62931_i, EC 1.4.3.19
   H(+) + 2-iminoacetate + H2O ⇌ NH4(+) + glyoxylate  (intracellular)

252. MNXR37222_i, EC 2.5.1.61
   4 H(+) + H2O + 4 porphobilinogen(1-) ⇌ 4 H(+) + 4 NH4(+) + hydroxymethylbilane  (intracellular)
   Genes: MetaCyc_GJF1_718_MONOMER

253. ammonia:acceptor oxidoreductase, EC 1.7.99.1
   AH2 + hydroxylamine ⇌ NH4(+) + H2O + an oxidized electron acceptor  (intracellular)
   Genes: MetaCyc_GJF1_935_MONOMER or MetaCyc_GJF1_2435_MONOMER
   KEGG R00284

254. AMP,sulfite:acceptor oxidoreductase (adenosine-5'-phosphosulfate-forming), EC 1.8.99.2
   2 H(+) + AMP + HSO(3)(-) + an oxidized electron acceptor ⇌ AH2 + adenosine 5'-phosphosulfate  (intracellular)
   Genes: MetaCyc_GJF1_1798_MONOMER
   KEGG R00860

255. MNXR57578_i, EC 4.1.99.19
   2 H(+) + 2-iminoacetate + 5'-deoxyadenosine + L-methionine zwitterion + 4-methylphenol + an oxidized electron acceptor ⇌ S-adenosyl-L-methionine + AH2 + L-tyrosine zwitterion  (intracellular)
   Genes: MetaCyc_GJF1_1636_MONOMER

256. NADH:acceptor oxidoreductase, EC 1.6.99.3, 1.6.99.5
   H(+) + NADH(2-) + an oxidized electron acceptor ⇌ AH2 + NAD(+)  (intracellular)
   Genes: MetaCyc_GJF1_362_MONOMER
   KEGG R00281

257. hydrogen:(acceptor) oxidoreductase, EC 1.12.1.2, 1.12.2.1, 1.12.99.6
   AH2 ⇌ an oxidized electron acceptor + H2  (intracellular)
   Genes: MetaCyc_GJF1_141_MONOMER
   KEGG R07182

258. hydrogen:ferredoxin oxidoreductase, EC 1.12.7.2, 1.12.99.-
   2 H(+) + reduced ferredoxin ⇌ oxidized ferredoxin + H2  (intracellular)
   Genes: MetaCyc_GJF1_141_MONOMER or MetaCyc_GJF1_2250_MONOMER
   KEGG R00019

259. plastocyanin:ferredoxin oxidoreductase (light-dependent), EC 1.97.1.12
   reduced ferredoxin + an oxidized plastocyanin ⇌ oxidized ferredoxin + hnu + a reduced plastocyanin  (intracellular)
   KEGG R09542

260. MNXR26753_i, EC 1.10.3.9
   2 plastoquinol-9 + dioxygen ⇌ 2 plastoquinone-9 + 2 H2O + 4 hnu  (intracellular)

261. Plastoquinol:oxidized-plastocyanin oxidoreductase, EC 1.10.9.1, 1.10.99.1
   2 H(+) + plastoquinol-9 + 2 an oxidized plastocyanin ⇌ 4 H(+) + plastoquinone-9 + 2 a reduced plastocyanin  (intracellular)
   KEGG R08409

262. RXN-14040
   2 reduced ferredoxin + NADP(+) + H(+) ⇌ 2 oxidized ferredoxin + NADPH  (intracellular)
   Genes: MetaCyc_GJF1_459_MONOMER

263. Ferredoxin:NADP+ oxidoreductase, EC 1.18.1.2
   H(+) + 2 reduced ferredoxin + NADP(+) ⇌ 2 oxidized ferredoxin + NADPH  (intracellular)
   KEGG R01195

264. hydrogen:NAD+, ferredoxin oxidoreductase, EC 1.12.1.4
   5 H(+) + NADH(2-) + 2 reduced ferredoxin ⇌ 2 oxidized ferredoxin + NAD(+) + 2 H2  (intracellular)
   Genes: MetaCyc_GJF1_141_MONOMER
   KEGG R09508

265. MNXR63898_i, EC 1.12.99.6
   2 H(+) + H2 + a menaquinone ⇌ 2 H(+) + a menaquinol  (intracellular)
   Genes: MetaCyc_GJF1_141_MONOMER

266. MNXR52112_i, EC 1.3.5.4
   succinate(2-) + a menaquinone ⇌ a menaquinol + fumarate(2-)  (intracellular)
   Genes: MetaCyc_GJF1_749_MONOMER

267. MNXR63934_i, EC 1.3.5.3
   protoporphyrinogen(2-) + 3 a menaquinone ⇌ 3 a menaquinol + Protoporphyrin  (intracellular)

268. MNXR22505_i, EC 4.3.2.1
   L-canavanine + fumarate(2-) ⇌ canavaninosuccinate  (intracellular)
   Genes: MetaCyc_GJF1_982_MONOMER

269. Hydrogen:NAD+ oxidoreductase, EC 1.12.1.2, 1.8.1.15
   H(+) + NADH(2-) ⇌ NAD(+) + H2  (intracellular)
   Genes: MetaCyc_GJF1_141_MONOMER
   KEGG R00700

270. hydrogen:NADP+ oxidoreductase, EC 1.12.1.2, 1.12.1.3
   H(+) + NADPH ⇌ NADP(+) + H2  (intracellular)
   Genes: MetaCyc_GJF1_141_MONOMER
   KEGG R07181

271. MNXR62576_i
   2 H(+) + a reduced hydrogenase 3 ⇌ an oxidized hydrogenase 3 + H2  (intracellular)
   Genes: MetaCyc_GJF1_141_MONOMER

272. MNXR22038_i
   H(+) + a reduced hydrogenase 3 + CO(2) ⇌ an oxidized hydrogenase 3 + formate  (intracellular)

273. glycinamide ribonucleotide transformylase, EC 2.1.2.-
   H(+) + N(2)-formyl-N(1)-(5-phospho-D-ribosyl)glycinamide(2-) + ADP + phosphate ⇌ ATP + formate + N(1)-(5-phospho-D-ribosyl)glycinamide(1-)  (intracellular)
   KEGG R06974

274. Formyl-L-methionyl peptide amidohydrolase, EC 3.5.1.88
   H2O + formyl-L-methionyl peptide ⇌ H(+) + formate + methionyl peptide  (intracellular)
   Genes: MetaCyc_GJF1_1369_MONOMER or MetaCyc_GJF1_359_MONOMER or MetaCyc_GJF1_2646_MONOMER or MetaCyc_GJF1_2738_MONOMER
   KEGG R05635

275. GTP 7,8-8,9-dihydrolase, EC 3.5.4.16
   H2O + GTP ⇌ H(+) + formate + 7,8-dihydroneopterin 3'-triphosphate(4-)  (intracellular)
   Genes: MetaCyc_GJF1_958_MONOMER
   KEGG R00424

276. MNXR22734_i, EC 6.3.4.3
   ADP + an N10-formyl-tetrahydrofolate + phosphate ⇌ a tetrahydrofolate-glutamate + ATP + formate  (intracellular)
   Genes: MetaCyc_GJF1_440_MONOMER